Reactions with no subsystem in Bacillus cereus (strain AH820) (part 27 of 76)
Subsystem of Path2Models BMID000000140499, a genome-scale metabolic model of Bacillus cereus (strain AH820). It holds 771 reactions and 20000 genes.

reaction | equation | compartment | EC | gene rule | PMID
(continued) or MetaCyc_GHSL_820_MONOMER_3145 or MetaCyc_GHSL_820_MONOMER_3146 or MetaCyc_GHSL_820_MONOMER_3147 or MetaCyc_GHSL_820_MONOMER_3148 or MetaCyc_GHSL_820_MONOMER_3149 or MetaCyc_GHSL_820_MONOMER_3150 or MetaCyc_GHSL_820_MONOMER_3151 or MetaCyc_GHSL_820_MONOMER_3152 or MetaCyc_GHSL_820_MONOMER_3153 or MetaCyc_GHSL_820_MONOMER_3154 or MetaCyc_GHSL_820_MONOMER_3155 or MetaCyc_GHSL_820_MONOMER_3156 or MetaCyc_GHSL_820_MONOMER_3157 or MetaCyc_GHSL_820_MONOMER_3158 or MetaCyc_GHSL_820_MONOMER_3159 or MetaCyc_GHSL_820_MONOMER_3160 or MetaCyc_GHSL_820_MONOMER_3161 or MetaCyc_GHSL_820_MONOMER_3162 or MetaCyc_GHSL_820_MONOMER_3163 or MetaCyc_GHSL_820_MONOMER_3164 or MetaCyc_GHSL_820_MONOMER_3165 or MetaCyc_GHSL_820_MONOMER_3166 or MetaCyc_GHSL_820_MONOMER_3167 or MetaCyc_GHSL_820_MONOMER_3168 or MetaCyc_GHSL_820_MONOMER_3169 or MetaCyc_GHSL_820_MONOMER_3170 or MetaCyc_GHSL_820_MONOMER_3171 or MetaCyc_GHSL_820_MONOMER_3172 or MetaCyc_GHSL_820_MONOMER_3173 or MetaCyc_GHSL_820_MONOMER_3174 or MetaCyc_GHSL_820_MONOMER_3175 or MetaCyc_GHSL_820_MONOMER_3176 or MetaCyc_GHSL_820_MONOMER_3177 or MetaCyc_GHSL_820_MONOMER_3178 or MetaCyc_GHSL_820_MONOMER_3179 or MetaCyc_GHSL_820_MONOMER_3180 or MetaCyc_GHSL_820_MONOMER_3181 or MetaCyc_GHSL_820_MONOMER_3182 or MetaCyc_GHSL_820_MONOMER_3183 or MetaCyc_GHSL_820_MONOMER_3184 or MetaCyc_GHSL_820_MONOMER_3185 or MetaCyc_GHSL_820_MONOMER_3186 or MetaCyc_GHSL_820_MONOMER_3187 or MetaCyc_GHSL_820_MONOMER_3188 or MetaCyc_GHSL_820_MONOMER_3189 or MetaCyc_GHSL_820_MONOMER_3190 or MetaCyc_GHSL_820_MONOMER_3191 or MetaCyc_GHSL_820_MONOMER_3192 or MetaCyc_GHSL_820_MONOMER_3193 or MetaCyc_GHSL_820_MONOMER_3194 or MetaCyc_GHSL_820_MONOMER_3195 or MetaCyc_GHSL_820_MONOMER_3196 or MetaCyc_GHSL_820_MONOMER_3197 or MetaCyc_GHSL_820_MONOMER_3198 or MetaCyc_GHSL_820_MONOMER_3199 or MetaCyc_GHSL_820_MONOMER_3200 or MetaCyc_GHSL_820_MONOMER_3201 or MetaCyc_GHSL_820_MONOMER_3202 or MetaCyc_GHSL_820_MONOMER_3203 or MetaCyc_GHSL_820_MONOMER_3204 or MetaCyc_GHSL_820_MONOMER_3205 or MetaCyc_GHSL_820_MONOMER_3206 or MetaCyc_GHSL_820_MONOMER_3207 or MetaCyc_GHSL_820_MONOMER_3208 or MetaCyc_GHSL_820_MONOMER_3209 or MetaCyc_GHSL_820_MONOMER_3210 or MetaCyc_GHSL_820_MONOMER_3211 or MetaCyc_GHSL_820_MONOMER_3212 or MetaCyc_GHSL_820_MONOMER_3213 or MetaCyc_GHSL_820_MONOMER_3214 or MetaCyc_GHSL_820_MONOMER_3215 or MetaCyc_GHSL_820_MONOMER_3216 or MetaCyc_GHSL_820_MONOMER_3217 or MetaCyc_GHSL_820_MONOMER_3218 or MetaCyc_GHSL_820_MONOMER_3219 or MetaCyc_GHSL_820_MONOMER_3220 or MetaCyc_GHSL_820_MONOMER_3221 or MetaCyc_GHSL_820_MONOMER_3222 or MetaCyc_GHSL_820_MONOMER_3223 or MetaCyc_GHSL_820_MONOMER_3224 or MetaCyc_GHSL_820_MONOMER_3225 or MetaCyc_GHSL_820_MONOMER_3226 or MetaCyc_GHSL_820_MONOMER_3227 or MetaCyc_GHSL_820_MONOMER_3228 or MetaCyc_GHSL_820_MONOMER_3229 or MetaCyc_GHSL_820_MONOMER_3230 or MetaCyc_GHSL_820_MONOMER_3231 or MetaCyc_GHSL_820_MONOMER_3232 or MetaCyc_GHSL_820_MONOMER_3233 or MetaCyc_GHSL_820_MONOMER_3234 or MetaCyc_GHSL_820_MONOMER_3235 or MetaCyc_GHSL_820_MONOMER_3236 or MetaCyc_GHSL_820_MONOMER_3237 or MetaCyc_GHSL_820_MONOMER_3238 or MetaCyc_GHSL_820_MONOMER_3239 or MetaCyc_GHSL_820_MONOMER_3240 or MetaCyc_GHSL_820_MONOMER_3241 or MetaCyc_GHSL_820_MONOMER_3242 or MetaCyc_GHSL_820_MONOMER_3243 or MetaCyc_GHSL_820_MONOMER_3244 or MetaCyc_GHSL_820_MONOMER_3245 or MetaCyc_GHSL_820_MONOMER_3246 or MetaCyc_GHSL_820_MONOMER_3247 or MetaCyc_GHSL_820_MONOMER_3248 or MetaCyc_GHSL_820_MONOMER_3249 or MetaCyc_GHSL_820_MONOMER_3250 or MetaCyc_GHSL_820_MONOMER_3251 or MetaCyc_GHSL_820_MONOMER_3252 or MetaCyc_GHSL_820_MONOMER_3253 or MetaCyc_GHSL_820_MONOMER_3254 or MetaCyc_GHSL_820_MONOMER_3255 or MetaCyc_GHSL_820_MONOMER_3256 or MetaCyc_GHSL_820_MONOMER_3257 or MetaCyc_GHSL_820_MONOMER_3258 or MetaCyc_GHSL_820_MONOMER_3259 or MetaCyc_GHSL_820_MONOMER_3260 or MetaCyc_GHSL_820_MONOMER_3261 or MetaCyc_GHSL_820_MONOMER_3262 or MetaCyc_GHSL_820_MONOMER_3263 or MetaCyc_GHSL_820_MONOMER_3264 or MetaCyc_GHSL_820_MONOMER_3265 or MetaCyc_GHSL_820_MONOMER_3266 or MetaCyc_GHSL_820_MONOMER_3267 or MetaCyc_GHSL_820_MONOMER_3268 or MetaCyc_GHSL_820_MONOMER_3269 or MetaCyc_GHSL_820_MONOMER_3270 or MetaCyc_GHSL_820_MONOMER_3271 or MetaCyc_GHSL_820_MONOMER_3272 or MetaCyc_GHSL_820_MONOMER_3273 or MetaCyc_GHSL_820_MONOMER_3274 or MetaCyc_GHSL_820_MONOMER_3275 or MetaCyc_GHSL_820_MONOMER_3276 or MetaCyc_GHSL_820_MONOMER_3277 or MetaCyc_GHSL_820_MONOMER_3278 or MetaCyc_GHSL_820_MONOMER_3279 or MetaCyc_GHSL_820_MONOMER_3280 or MetaCyc_GHSL_820_MONOMER_3281 or MetaCyc_GHSL_820_MONOMER_3282 or MetaCyc_GHSL_820_MONOMER_3283 or MetaCyc_GHSL_820_MONOMER_3284 or MetaCyc_GHSL_820_MONOMER_3285 or MetaCyc_GHSL_820_MONOMER_3286 or MetaCyc_GHSL_820_MONOMER_3287 or MetaCyc_GHSL_820_MONOMER_3288 or MetaCyc_GHSL_820_MONOMER_3289 or MetaCyc_GHSL_820_MONOMER_3290 or MetaCyc_GHSL_820_MONOMER_3291 or MetaCyc_GHSL_820_MONOMER_3292 or MetaCyc_GHSL_820_MONOMER_3293 or MetaCyc_GHSL_820_MONOMER_3294 or MetaCyc_GHSL_820_MONOMER_3295 or MetaCyc_GHSL_820_MONOMER_3296 or MetaCyc_GHSL_820_MONOMER_3297 or MetaCyc_GHSL_820_MONOMER_3298 or MetaCyc_GHSL_820_MONOMER_3299 or MetaCyc_GHSL_820_MONOMER_3300 or MetaCyc_GHSL_820_MONOMER_3301 or MetaCyc_GHSL_820_MONOMER_3302 or MetaCyc_GHSL_820_MONOMER_3303 or MetaCyc_GHSL_820_MONOMER_3304 or MetaCyc_GHSL_820_MONOMER_3305 or MetaCyc_GHSL_820_MONOMER_3306 or MetaCyc_GHSL_820_MONOMER_3307 or MetaCyc_GHSL_820_MONOMER_3308 or MetaCyc_GHSL_820_MONOMER_3309 or MetaCyc_GHSL_820_MONOMER_3310 or MetaCyc_GHSL_820_MONOMER_3311 or MetaCyc_GHSL_820_MONOMER_3312 or MetaCyc_GHSL_820_MONOMER_3313 or MetaCyc_GHSL_820_MONOMER_3314 or MetaCyc_GHSL_820_MONOMER_3315 or MetaCyc_GHSL_820_MONOMER_3316 or MetaCyc_GHSL_820_MONOMER_3317 or MetaCyc_GHSL_820_MONOMER_3318 or MetaCyc_GHSL_820_MONOMER_3319 or MetaCyc_GHSL_820_MONOMER_3320 or MetaCyc_GHSL_820_MONOMER_3321 or MetaCyc_GHSL_820_MONOMER_3322 or MetaCyc_GHSL_820_MONOMER_3323 or MetaCyc_GHSL_820_MONOMER_3324 or MetaCyc_GHSL_820_MONOMER_3325 or MetaCyc_GHSL_820_MONOMER_3326 or MetaCyc_GHSL_820_MONOMER_3327 or MetaCyc_GHSL_820_MONOMER_3328 or MetaCyc_GHSL_820_MONOMER_3329 or MetaCyc_GHSL_820_MONOMER_3330 or MetaCyc_GHSL_820_MONOMER_3331 or MetaCyc_GHSL_820_MONOMER_3332 or MetaCyc_GHSL_820_MONOMER_3333 or MetaCyc_GHSL_820_MONOMER_3334 or MetaCyc_GHSL_820_MONOMER_3335 or MetaCyc_GHSL_820_MONOMER_3336 or MetaCyc_GHSL_820_MONOMER_3337 or MetaCyc_GHSL_820_MONOMER_3338 or MetaCyc_GHSL_820_MONOMER_3339 or MetaCyc_GHSL_820_MONOMER_3340 or MetaCyc_GHSL_820_MONOMER_3341 or MetaCyc_GHSL_820_MONOMER_3342 or MetaCyc_GHSL_820_MONOMER_3343 or MetaCyc_GHSL_820_MONOMER_3344 or MetaCyc_GHSL_820_MONOMER_3345 or MetaCyc_GHSL_820_MONOMER_3346 or MetaCyc_GHSL_820_MONOMER_3347 or MetaCyc_GHSL_820_MONOMER_3348 or MetaCyc_GHSL_820_MONOMER_3349 or MetaCyc_GHSL_820_MONOMER_3350 or MetaCyc_GHSL_820_MONOMER_3351 or MetaCyc_GHSL_820_MONOMER_3352 or MetaCyc_GHSL_820_MONOMER_3353 or MetaCyc_GHSL_820_MONOMER_3354 or MetaCyc_GHSL_820_MONOMER_3355 or MetaCyc_GHSL_820_MONOMER_3356 or MetaCyc_GHSL_820_MONOMER_3357 or MetaCyc_GHSL_820_MONOMER_3358 or MetaCyc_GHSL_820_MONOMER_3359 or MetaCyc_GHSL_820_MONOMER_3360 or MetaCyc_GHSL_820_MONOMER_3361 or MetaCyc_GHSL_820_MONOMER_3362 or MetaCyc_GHSL_820_MONOMER_3363 or MetaCyc_GHSL_820_MONOMER_3364 or MetaCyc_GHSL_820_MONOMER_3365 or MetaCyc_GHSL_820_MONOMER_3366 or MetaCyc_GHSL_820_MONOMER_3367 or MetaCyc_GHSL_820_MONOMER_3368 or MetaCyc_GHSL_820_MONOMER_3369 or MetaCyc_GHSL_820_MONOMER_3370 or MetaCyc_GHSL_820_MONOMER_3371 or MetaCyc_GHSL_820_MONOMER_3372 or MetaCyc_GHSL_820_MONOMER_3373 or MetaCyc_GHSL_820_MONOMER_3374 or MetaCyc_GHSL_820_MONOMER_3375 or MetaCyc_GHSL_820_MONOMER_3376 or MetaCyc_GHSL_820_MONOMER_3377 or MetaCyc_GHSL_820_MONOMER_3378 or MetaCyc_GHSL_820_MONOMER_3379 or MetaCyc_GHSL_820_MONOMER_3380 or MetaCyc_GHSL_820_MONOMER_3381 or MetaCyc_GHSL_820_MONOMER_3382 or MetaCyc_GHSL_820_MONOMER_3383 or MetaCyc_GHSL_820_MONOMER_3384 or MetaCyc_GHSL_820_MONOMER_3385 or MetaCyc_GHSL_820_MONOMER_3386 or MetaCyc_GHSL_820_MONOMER_3387 or MetaCyc_GHSL_820_MONOMER_3388 or MetaCyc_GHSL_820_MONOMER_3389 or MetaCyc_GHSL_820_MONOMER_3390 or MetaCyc_GHSL_820_MONOMER_3391 or MetaCyc_GHSL_820_MONOMER_3392 or MetaCyc_GHSL_820_MONOMER_3393 or MetaCyc_GHSL_820_MONOMER_3394 or MetaCyc_GHSL_820_MONOMER_3395 or MetaCyc_GHSL_820_MONOMER_3396 or MetaCyc_GHSL_820_MONOMER_3397 or MetaCyc_GHSL_820_MONOMER_3398 or MetaCyc_GHSL_820_MONOMER_3399 or MetaCyc_GHSL_820_MONOMER_3400 or MetaCyc_GHSL_820_MONOMER_3401 or MetaCyc_GHSL_820_MONOMER_3402 or MetaCyc_GHSL_820_MONOMER_3403 or MetaCyc_GHSL_820_MONOMER_3404 or MetaCyc_GHSL_820_MONOMER_3405 or MetaCyc_GHSL_820_MONOMER_3406 or MetaCyc_GHSL_820_MONOMER_3407 or MetaCyc_GHSL_820_MONOMER_3408 or MetaCyc_GHSL_820_MONOMER_3409 or MetaCyc_GHSL_820_MONOMER_3410 or MetaCyc_GHSL_820_MONOMER_3411 or MetaCyc_GHSL_820_MONOMER_3412 or MetaCyc_GHSL_820_MONOMER_3413 or MetaCyc_GHSL_820_MONOMER_3414 or MetaCyc_GHSL_820_MONOMER_3415 or MetaCyc_GHSL_820_MONOMER_3416 or MetaCyc_GHSL_820_MONOMER_3417 or MetaCyc_GHSL_820_MONOMER_3418 or MetaCyc_GHSL_820_MONOMER_3419 or MetaCyc_GHSL_820_MONOMER_3420 or MetaCyc_GHSL_820_MONOMER_3421 or MetaCyc_GHSL_820_MONOMER_3422 or MetaCyc_GHSL_820_MONOMER_3423 or MetaCyc_GHSL_820_MONOMER_3424 or MetaCyc_GHSL_820_MONOMER_3425 or MetaCyc_GHSL_820_MONOMER_3426 or MetaCyc_GHSL_820_MONOMER_3427 or MetaCyc_GHSL_820_MONOMER_3428 or MetaCyc_GHSL_820_MONOMER_3429 or MetaCyc_GHSL_820_MONOMER_3430 or MetaCyc_GHSL_820_MONOMER_3431 or MetaCyc_GHSL_820_MONOMER_3432 or MetaCyc_GHSL_820_MONOMER_3433 or MetaCyc_GHSL_820_MONOMER_3434 or MetaCyc_GHSL_820_MONOMER_3435 or MetaCyc_GHSL_820_MONOMER_3436 or MetaCyc_GHSL_820_MONOMER_3437 or MetaCyc_GHSL_820_MONOMER_3438 or MetaCyc_GHSL_820_MONOMER_3439 or MetaCyc_GHSL_820_MONOMER_3440 or MetaCyc_GHSL_820_MONOMER_3441 or MetaCyc_GHSL_820_MONOMER_3442 or MetaCyc_GHSL_820_MONOMER_3443 or MetaCyc_GHSL_820_MONOMER_3444 or MetaCyc_GHSL_820_MONOMER_3445 or MetaCyc_GHSL_820_MONOMER_3446 or MetaCyc_GHSL_820_MONOMER_3447 or MetaCyc_GHSL_820_MONOMER_3448 or MetaCyc_GHSL_820_MONOMER_3449 or MetaCyc_GHSL_820_MONOMER_3450 or MetaCyc_GHSL_820_MONOMER_3451 or MetaCyc_GHSL_820_MONOMER_3452 or MetaCyc_GHSL_820_MONOMER_3453 or MetaCyc_GHSL_820_MONOMER_3454 or MetaCyc_GHSL_820_MONOMER_3455 or MetaCyc_GHSL_820_MONOMER_3456 or MetaCyc_GHSL_820_MONOMER_3457 or MetaCyc_GHSL_820_MONOMER_3458 or MetaCyc_GHSL_820_MONOMER_3459 or MetaCyc_GHSL_820_MONOMER_3460 or MetaCyc_GHSL_820_MONOMER_3461 or MetaCyc_GHSL_820_MONOMER_3462 or MetaCyc_GHSL_820_MONOMER_3463 or MetaCyc_GHSL_820_MONOMER_3464 or MetaCyc_GHSL_820_MONOMER_3465 or MetaCyc_GHSL_820_MONOMER_3466 or MetaCyc_GHSL_820_MONOMER_3467 or MetaCyc_GHSL_820_MONOMER_3468 or MetaCyc_GHSL_820_MONOMER_3469 or MetaCyc_GHSL_820_MONOMER_3470 or MetaCyc_GHSL_820_MONOMER_3471 or MetaCyc_GHSL_820_MONOMER_3472 or MetaCyc_GHSL_820_MONOMER_3473 or MetaCyc_GHSL_820_MONOMER_3474 or MetaCyc_GHSL_820_MONOMER_3475 or MetaCyc_GHSL_820_MONOMER_3476 or MetaCyc_GHSL_820_MONOMER_3477 or MetaCyc_GHSL_820_MONOMER_3478 or MetaCyc_GHSL_820_MONOMER_3479 or MetaCyc_GHSL_820_MONOMER_3480 or MetaCyc_GHSL_820_MONOMER_3481 or MetaCyc_GHSL_820_MONOMER_3482 or MetaCyc_GHSL_820_MONOMER_3483 or MetaCyc_GHSL_820_MONOMER_3484 or MetaCyc_GHSL_820_MONOMER_3485 or MetaCyc_GHSL_820_MONOMER_3486 or MetaCyc_GHSL_820_MONOMER_3487 or MetaCyc_GHSL_820_MONOMER_3488 or MetaCyc_GHSL_820_MONOMER_3489 or MetaCyc_GHSL_820_MONOMER_3490 or MetaCyc_GHSL_820_MONOMER_3491 or MetaCyc_GHSL_820_MONOMER_3492 or MetaCyc_GHSL_820_MONOMER_3493 or MetaCyc_GHSL_820_MONOMER_3494 or MetaCyc_GHSL_820_MONOMER_3495 or MetaCyc_GHSL_820_MONOMER_3496 or MetaCyc_GHSL_820_MONOMER_3497 or MetaCyc_GHSL_820_MONOMER_3498 or MetaCyc_GHSL_820_MONOMER_3499 or MetaCyc_GHSL_820_MONOMER_3500 or MetaCyc_GHSL_820_MONOMER_3501 or MetaCyc_GHSL_820_MONOMER_3502 or MetaCyc_GHSL_820_MONOMER_3503 or MetaCyc_GHSL_820_MONOMER_3504 or MetaCyc_GHSL_820_MONOMER_3505 or MetaCyc_GHSL_820_MONOMER_3506 or MetaCyc_GHSL_820_MONOMER_3507 or MetaCyc_GHSL_820_MONOMER_3508 or MetaCyc_GHSL_820_MONOMER_3509 or MetaCyc_GHSL_820_MONOMER_3510 or MetaCyc_GHSL_820_MONOMER_3511 or MetaCyc_GHSL_820_MONOMER_3512 or MetaCyc_GHSL_820_MONOMER_3513 or MetaCyc_GHSL_820_MONOMER_3514 or MetaCyc_GHSL_820_MONOMER_3515 or MetaCyc_GHSL_820_MONOMER_3516 or MetaCyc_GHSL_820_MONOMER_3517 or MetaCyc_GHSL_820_MONOMER_3518 or MetaCyc_GHSL_820_MONOMER_3519 or MetaCyc_GHSL_820_MONOMER_3520 or MetaCyc_GHSL_820_MONOMER_3521 or MetaCyc_GHSL_820_MONOMER_3522 or MetaCyc_GHSL_820_MONOMER_3523 or MetaCyc_GHSL_820_MONOMER_3524 or MetaCyc_GHSL_820_MONOMER_3525 or MetaCyc_GHSL_820_MONOMER_3526 or MetaCyc_GHSL_820_MONOMER_3527 or MetaCyc_GHSL_820_MONOMER_3528 or MetaCyc_GHSL_820_MONOMER_3529 or MetaCyc_GHSL_820_MONOMER_3530 or MetaCyc_GHSL_820_MONOMER_3531 or MetaCyc_GHSL_820_MONOMER_3532 or MetaCyc_GHSL_820_MONOMER_3533 or MetaCyc_GHSL_820_MONOMER_3534 or MetaCyc_GHSL_820_MONOMER_3535 or MetaCyc_GHSL_820_MONOMER_3536 or MetaCyc_GHSL_820_MONOMER_3537 or MetaCyc_GHSL_820_MONOMER_3538 or MetaCyc_GHSL_820_MONOMER_3539 or MetaCyc_GHSL_820_MONOMER_3540 or MetaCyc_GHSL_820_MONOMER_3541 or MetaCyc_GHSL_820_MONOMER_3542 or MetaCyc_GHSL_820_MONOMER_3543 or MetaCyc_GHSL_820_MONOMER_3544 or MetaCyc_GHSL_820_MONOMER_3545 or MetaCyc_GHSL_820_MONOMER_3546 or MetaCyc_GHSL_820_MONOMER_3547 or MetaCyc_GHSL_820_MONOMER_3548 or MetaCyc_GHSL_820_MONOMER_3549 or MetaCyc_GHSL_820_MONOMER_3550 or MetaCyc_GHSL_820_MONOMER_3551 or MetaCyc_GHSL_820_MONOMER_3552 or MetaCyc_GHSL_820_MONOMER_3553 or MetaCyc_GHSL_820_MONOMER_3554 or MetaCyc_GHSL_820_MONOMER_3555 or MetaCyc_GHSL_820_MONOMER_3556 or MetaCyc_GHSL_820_MONOMER_3557 or MetaCyc_GHSL_820_MONOMER_3558 or MetaCyc_GHSL_820_MONOMER_3559 or MetaCyc_GHSL_820_MONOMER_3560 or MetaCyc_GHSL_820_MONOMER_3561 or MetaCyc_GHSL_820_MONOMER_3562 or MetaCyc_GHSL_820_MONOMER_3563 or MetaCyc_GHSL_820_MONOMER_3564 or MetaCyc_GHSL_820_MONOMER_3565 or MetaCyc_GHSL_820_MONOMER_3566 or MetaCyc_GHSL_820_MONOMER_3567 or MetaCyc_GHSL_820_MONOMER_3568 or MetaCyc_GHSL_820_MONOMER_3569 or MetaCyc_GHSL_820_MONOMER_3570 or MetaCyc_GHSL_820_MONOMER_3571 or MetaCyc_GHSL_820_MONOMER_3572 or MetaCyc_GHSL_820_MONOMER_3573 or MetaCyc_GHSL_820_MONOMER_3574 or MetaCyc_GHSL_820_MONOMER_3575 or MetaCyc_GHSL_820_MONOMER_3576 or MetaCyc_GHSL_820_MONOMER_3577 or MetaCyc_GHSL_820_MONOMER_3578 or MetaCyc_GHSL_820_MONOMER_3579 or MetaCyc_GHSL_820_MONOMER_3580 or MetaCyc_GHSL_820_MONOMER_3581 or MetaCyc_GHSL_820_MONOMER_3582 or MetaCyc_GHSL_820_MONOMER_3583 or MetaCyc_GHSL_820_MONOMER_3584 or MetaCyc_GHSL_820_MONOMER_3585 or MetaCyc_GHSL_820_MONOMER_3586 or MetaCyc_GHSL_820_MONOMER_3587 or MetaCyc_GHSL_820_MONOMER_3588 or MetaCyc_GHSL_820_MONOMER_3589 or MetaCyc_GHSL_820_MONOMER_3590 or MetaCyc_GHSL_820_MONOMER_3591 or MetaCyc_GHSL_820_MONOMER_3592 or MetaCyc_GHSL_820_MONOMER_3593 or MetaCyc_GHSL_820_MONOMER_3594 or MetaCyc_GHSL_820_MONOMER_3595 or MetaCyc_GHSL_820_MONOMER_3596 or MetaCyc_GHSL_820_MONOMER_3597 or MetaCyc_GHSL_820_MONOMER_3598 or MetaCyc_GHSL_820_MONOMER_3599 or MetaCyc_GHSL_820_MONOMER_3600 or MetaCyc_GHSL_820_MONOMER_3601 or MetaCyc_GHSL_820_MONOMER_3602 or MetaCyc_GHSL_820_MONOMER_3603 or MetaCyc_GHSL_820_MONOMER_3604 or MetaCyc_GHSL_820_MONOMER_3605 or MetaCyc_GHSL_820_MONOMER_3606 or MetaCyc_GHSL_820_MONOMER_3607 or MetaCyc_GHSL_820_MONOMER_3608 or MetaCyc_GHSL_820_MONOMER_3609 or MetaCyc_GHSL_820_MONOMER_3610 or MetaCyc_GHSL_820_MONOMER_3611 or MetaCyc_GHSL_820_MONOMER_3612 or MetaCyc_GHSL_820_MONOMER_3613 or MetaCyc_GHSL_820_MONOMER_3614 or MetaCyc_GHSL_820_MONOMER_3615 or MetaCyc_GHSL_820_MONOMER_3616 or MetaCyc_GHSL_820_MONOMER_3617 or MetaCyc_GHSL_820_MONOMER_3618 or MetaCyc_GHSL_820_MONOMER_3619 or MetaCyc_GHSL_820_MONOMER_3620 or MetaCyc_GHSL_820_MONOMER_3621 or MetaCyc_GHSL_820_MONOMER_3622 or MetaCyc_GHSL_820_MONOMER_3623 or MetaCyc_GHSL_820_MONOMER_3624 or MetaCyc_GHSL_820_MONOMER_3625 or MetaCyc_GHSL_820_MONOMER_3626 or MetaCyc_GHSL_820_MONOMER_3627 or MetaCyc_GHSL_820_MONOMER_3628 or MetaCyc_GHSL_820_MONOMER_3629 or MetaCyc_GHSL_820_MONOMER_3630 or MetaCyc_GHSL_820_MONOMER_3631 or MetaCyc_GHSL_820_MONOMER_3632 or MetaCyc_GHSL_820_MONOMER_3633 or MetaCyc_GHSL_820_MONOMER_3634 or MetaCyc_GHSL_820_MONOMER_3635 or MetaCyc_GHSL_820_MONOMER_3636 or MetaCyc_GHSL_820_MONOMER_3637 or MetaCyc_GHSL_820_MONOMER_3638 or MetaCyc_GHSL_820_MONOMER_3639 or MetaCyc_GHSL_820_MONOMER_3640 or MetaCyc_GHSL_820_MONOMER_3641 or MetaCyc_GHSL_820_MONOMER_3642 or MetaCyc_GHSL_820_MONOMER_3643 or MetaCyc_GHSL_820_MONOMER_3644 or MetaCyc_GHSL_820_MONOMER_3645 or MetaCyc_GHSL_820_MONOMER_3646 or MetaCyc_GHSL_820_MONOMER_3647 or MetaCyc_GHSL_820_MONOMER_3648 or MetaCyc_GHSL_820_MONOMER_3649 or MetaCyc_GHSL_820_MONOMER_3650 or MetaCyc_GHSL_820_MONOMER_3651 or MetaCyc_GHSL_820_MONOMER_3652 or MetaCyc_GHSL_820_MONOMER_3653 or MetaCyc_GHSL_820_MONOMER_3654 or MetaCyc_GHSL_820_MONOMER_3655 or MetaCyc_GHSL_820_MONOMER_3656 or MetaCyc_GHSL_820_MONOMER_3657 or MetaCyc_GHSL_820_MONOMER_3658 or MetaCyc_GHSL_820_MONOMER_3659 or MetaCyc_GHSL_820_MONOMER_3660 or MetaCyc_GHSL_820_MONOMER_3661 or MetaCyc_GHSL_820_MONOMER_3662 or MetaCyc_GHSL_820_MONOMER_3663 or MetaCyc_GHSL_820_MONOMER_3664 or MetaCyc_GHSL_820_MONOMER_3665 or MetaCyc_GHSL_820_MONOMER_3666 or MetaCyc_GHSL_820_MONOMER_3667 or MetaCyc_GHSL_820_MONOMER_3668 or MetaCyc_GHSL_820_MONOMER_3669 or MetaCyc_GHSL_820_MONOMER_3670 or MetaCyc_GHSL_820_MONOMER_3671 or MetaCyc_GHSL_820_MONOMER_3672 or MetaCyc_GHSL_820_MONOMER_3673 or MetaCyc_GHSL_820_MONOMER_3674 or MetaCyc_GHSL_820_MONOMER_3675 or MetaCyc_GHSL_820_MONOMER_3676 or MetaCyc_GHSL_820_MONOMER_3677 or MetaCyc_GHSL_820_MONOMER_3678 or MetaCyc_GHSL_820_MONOMER_3679 or MetaCyc_GHSL_820_MONOMER_3680 or MetaCyc_GHSL_820_MONOMER_3681 or MetaCyc_GHSL_820_MONOMER_3682 or MetaCyc_GHSL_820_MONOMER_3683 or MetaCyc_GHSL_820_MONOMER_3684 or MetaCyc_GHSL_820_MONOMER_3685 or MetaCyc_GHSL_820_MONOMER_3686 or MetaCyc_GHSL_820_MONOMER_3687 or MetaCyc_GHSL_820_MONOMER_3688 or MetaCyc_GHSL_820_MONOMER_3689 or MetaCyc_GHSL_820_MONOMER_3690 or MetaCyc_GHSL_820_MONOMER_3691 or MetaCyc_GHSL_820_MONOMER_3692 or MetaCyc_GHSL_820_MONOMER_3693 or MetaCyc_GHSL_820_MONOMER_3694 or MetaCyc_GHSL_820_MONOMER_3695 or MetaCyc_GHSL_820_MONOMER_3696 or MetaCyc_GHSL_820_MONOMER_3697 or MetaCyc_GHSL_820_MONOMER_3698 or MetaCyc_GHSL_820_MONOMER_3699 or MetaCyc_GHSL_820_MONOMER_3700 or MetaCyc_GHSL_820_MONOMER_3701 or MetaCyc_GHSL_820_MONOMER_3702 or MetaCyc_GHSL_820_MONOMER_3703 or MetaCyc_GHSL_820_MONOMER_3704 or MetaCyc_GHSL_820_MONOMER_3705 or MetaCyc_GHSL_820_MONOMER_3706 or MetaCyc_GHSL_820_MONOMER_3707 or MetaCyc_GHSL_820_MONOMER_3708 or MetaCyc_GHSL_820_MONOMER_3709 or MetaCyc_GHSL_820_MONOMER_3710 or MetaCyc_GHSL_820_MONOMER_3711 or MetaCyc_GHSL_820_MONOMER_3712 or MetaCyc_GHSL_820_MONOMER_3713 or MetaCyc_GHSL_820_MONOMER_3714 or MetaCyc_GHSL_820_MONOMER_3715 or MetaCyc_GHSL_820_MONOMER_3716 or MetaCyc_GHSL_820_MONOMER_3717 or MetaCyc_GHSL_820_MONOMER_3718 or MetaCyc_GHSL_820_MONOMER_3719 or MetaCyc_GHSL_820_MONOMER_3720 or MetaCyc_GHSL_820_MONOMER_3721 or MetaCyc_GHSL_820_MONOMER_3722 or MetaCyc_GHSL_820_MONOMER_3723 or MetaCyc_GHSL_820_MONOMER_3724 or MetaCyc_GHSL_820_MONOMER_3725 or MetaCyc_GHSL_820_MONOMER_3726 or MetaCyc_GHSL_820_MONOMER_3727 or MetaCyc_GHSL_820_MONOMER_3728 or MetaCyc_GHSL_820_MONOMER_3729 or MetaCyc_GHSL_820_MONOMER_3730 or MetaCyc_GHSL_820_MONOMER_3731 or MetaCyc_GHSL_820_MONOMER_3732 or MetaCyc_GHSL_820_MONOMER_3733 or MetaCyc_GHSL_820_MONOMER_3734 or MetaCyc_GHSL_820_MONOMER_3735 or MetaCyc_GHSL_820_MONOMER_3736 or MetaCyc_GHSL_820_MONOMER_3737 or MetaCyc_GHSL_820_MONOMER_3738 or MetaCyc_GHSL_820_MONOMER_3739 or MetaCyc_GHSL_820_MONOMER_3740 or MetaCyc_GHSL_820_MONOMER_3741 or MetaCyc_GHSL_820_MONOMER_3742 or MetaCyc_GHSL_820_MONOMER_3743 or MetaCyc_GHSL_820_MONOMER_3744 or MetaCyc_GHSL_820_MONOMER_3745 or MetaCyc_GHSL_820_MONOMER_3746 or MetaCyc_GHSL_820_MONOMER_3747 or MetaCyc_GHSL_820_MONOMER_3748 or MetaCyc_GHSL_820_MONOMER_3749